One subsystem of Male whole body metabolic reconstruction, Harvey. (Digital-Metabolic-Twin-Centre/gpuGEM), a genome-scale metabolic model of Homo sapiens: 47122 reactions and 439 genes (part 200 of 230).
The model file names no subsystems; reactions are grouped by the subsystem or pathway that their identifiers have in BiGG, VMH, KEGG or MetaCyc, so a group may be only a fragment of its pathway.

reaction | equation | compartment | EC | gene rule | PMID
Heart_PAIL_HStn | Heart_pail_hs [cytosol] ⇌ Heart_pail_hs [nucleus] | several | - | - | -
Heart_PAIL45P_HStn | Heart_pail45p_hs [cytosol] ⇌ Heart_pail45p_hs [nucleus] | several | - | - | -
Heart_PAPStg | Heart_paps [cytosol] ⇌ Heart_paps [Golgi apparatus] | several | - | SLC35B2 | -
Heart_PAPtg | Heart_pap [Golgi apparatus] → Heart_pap [cytosol] | several | - | - | -
Heart_PCHOL_HStg | Heart_pchol_hs [cytosol] ⇌ Heart_pchol_hs [Golgi apparatus] | several | - | - | -
Heart_PCREATtmdiffir | Heart_pcreat [mitochondrion] → Heart_pcreat [cytosol] | several | - | - | -
Heart_PCREATte | Heart_pcreat [cytosol] ⇌ Heart_pcreat [extracellular space] | several | - | - | -
Heart_PCRNtc | Heart_pcrn [compartment x] → Heart_pcrn [cytosol] | several | - | - | -
Heart_HC02149td | Heart_pcrn [cytosol] ⇌ Heart_pcrn [extracellular space] | several | - | - | -
Heart_PHEMEtm | Heart_pheme [mitochondrion] ⇌ Heart_pheme [cytosol] | several | - | - | -
Heart_PHEMEe | Heart_pheme [cytosol] → Heart_pheme [extracellular space] | several | - | SLC46A1 or FLVCR1 | -
Heart_PPPG9tm | Heart_pppg9 [cytosol] ⇌ Heart_pppg9 [mitochondrion] | several | - | - | -
Heart_PRISTANALtx | Heart_pristanal [compartment x] ⇌ Heart_pristanal [cytosol] | several | - | - | -
Heart_PRISTCOAtx | Heart_pristcoa [compartment x] ⇌ Heart_pristcoa [cytosol] | several | - | - | -
Heart_PROSTGI2tr | Heart_prostgi2 [cytosol] ⇌ Heart_prostgi2 [endoplasmic reticulum] | several | - | - | -
Heart_PSt3 | Heart_ps_hs [extracellular space] ⇌ Heart_ps_hs [cytosol] | several | - | - | -
Heart_RAtn3 | Heart_13_cis_retn [cytosol] ⇌ Heart_13_cis_retn [nucleus] | several | - | - | -
Heart_RIBt | Heart_rib_D [extracellular space] ⇌ Heart_rib_D [cytosol] | several | - | - | -
Heart_RTOTAL2t | Heart_Rtotal2 [extracellular space] ⇌ Heart_Rtotal2 [cytosol] | several | - | - | -
Heart_RTOTAL3CRNt | Heart_Rtotal3crn [cytosol] ⇌ Heart_Rtotal3crn [mitochondrion] | several | - | SLC25A20 | -
Heart_RTOTALt | Heart_Rtotal [extracellular space] ⇌ Heart_Rtotal [cytosol] | several | - | - | -
Heart_Rtotaltl | Heart_Rtotal [cytosol] ⇌ Heart_Rtotal [compartment l] | several | - | - | -
Heart_Rtotaltg | Heart_Rtotal [cytosol] ⇌ Heart_Rtotal [Golgi apparatus] | several | - | - | -
Heart_SARCStp | Heart_sarcs [cytosol] → Heart_sarcs [compartment x] | several | - | - | -
Heart_SCP22x | Heart_dmnoncoa [cytosol] ⇌ Heart_dmnoncoa [compartment x] | several | - | SCP2 | -
Heart_Ser_Thrtg | Heart_Ser_Thr [Golgi apparatus] ⇌ Heart_Ser_Thr [compartment l] | several | - | - | -
Heart_SGALSIDEtg | Heart_sgalside_hs [cytosol] ⇌ Heart_sgalside_hs [Golgi apparatus] | several | - | - | -
Heart_SGALSIDEtl | Heart_sgalside_hs [cytosol] ⇌ Heart_sgalside_hs [compartment l] | several | - | - | -
Heart_SPHINGStl | Heart_sphings [cytosol] ⇌ Heart_sphings [compartment l] | several | - | - | -
Heart_STRDNCCRNt | Heart_strdnccrn [cytosol] ⇌ Heart_strdnccrn [mitochondrion] | several | - | SLC25A20 | -
Heart_TAGt | Heart_tag_hs [extracellular space] ⇌ Heart_tag_hs [cytosol] | several | - | - | -
Heart_TETPENT3CRNt | Heart_tetpent3crn [cytosol] ⇌ Heart_tetpent3crn [mitochondrion] | several | - | SLC25A20 | -
Heart_TETPENT6CRNt | Heart_tetpent6crn [cytosol] ⇌ Heart_tetpent6crn [mitochondrion] | several | - | SLC25A20 | -
Heart_TETTET6CRNt | Heart_tettet6crn [cytosol] ⇌ Heart_tettet6crn [mitochondrion] | several | - | SLC25A20 | -
Heart_THFtm | Heart_thf [cytosol] ⇌ Heart_thf [mitochondrion] | several | - | - | -
Heart_THYMDt1 | Heart_thymd [extracellular space] → Heart_thymd [cytosol] | several | - | SLC29A2 or SLC29A1 | -
Heart_TMNDNCCRNt | Heart_tmndnccrn [cytosol] ⇌ Heart_tmndnccrn [mitochondrion] | several | - | SLC25A20 | -
Heart_TMNDNCt | Heart_tmndnc [extracellular space] ⇌ Heart_tmndnc [cytosol] | several | - | - | -
Heart_TTDCAtr | Heart_ttdca [extracellular space] ⇌ Heart_ttdca [cytosol] | several | - | SLC27A2 | -
Heart_TTDCRNt | Heart_ttdcrn [cytosol] ⇌ Heart_ttdcrn [mitochondrion] | several | - | SLC25A20 | -
Heart_UDPACGALtl | Heart_udpacgal [cytosol] ⇌ Heart_udpacgal [compartment l] | several | - | - | -
Heart_URATEtx | Heart_urate [compartment x] → Heart_urate [cytosol] | several | - | - | -
Heart_URATEt | Heart_urate [cytosol] → Heart_urate [extracellular space] | several | - | - | -
Heart_XOL27OHtm | Heart_xol27oh [endoplasmic reticulum] ⇌ Heart_xol27oh [mitochondrion] | several | - | - | -
Heart_XOL27OHtmc | Heart_xol27oh [mitochondrion] ⇌ Heart_xol27oh [cytosol] | several | - | - | -
Heart_XOLEST2te | Heart_xolest2_hs [extracellular space] ⇌ Heart_xolest2_hs [cytosol] | several | - | - | -
Heart_XOLTRI24tc | Heart_xoltri24 [endoplasmic reticulum] ⇌ Heart_xoltri24 [cytosol] | several | - | - | -
Heart_XOLTRI24te | Heart_xoltri24 [cytosol] ⇌ Heart_xoltri24 [extracellular space] | several | - | - | -
Heart_XOLTRI27tc | Heart_xoltri27 [endoplasmic reticulum] ⇌ Heart_xoltri27 [cytosol] | several | - | - | -
Heart_XOLTRI27te | Heart_xoltri27 [cytosol] ⇌ Heart_xoltri27 [extracellular space] | several | - | - | -
Heart_XSERtg | Heart_xser [endoplasmic reticulum] → Heart_xser [Golgi apparatus] | several | - | - | -
Heart_XYLtly | Heart_xyl_D [compartment l] → Heart_xyl_D [cytosol] | several | - | - | -
Heart_XYLt | Heart_xyl_D [extracellular space] ⇌ Heart_xyl_D [cytosol] | several | - | - | -
Heart_r0818 | Heart_dump [mitochondrion] → Heart_dump [cytosol] | several | - | - | -
Heart_r0840 | Heart_r5p [cytosol] ⇌ Heart_r5p [endoplasmic reticulum] | several | - | - | -
Heart_r0841 | Heart_ru5p_D [cytosol] ⇌ Heart_ru5p_D [endoplasmic reticulum] | several | - | - | -
Heart_r0944 | Heart_spmd [cytosol] ⇌ Heart_spmd [extracellular space] | several | - | - | -
Heart_r0990 | Heart_cholcoa [compartment x] ⇌ Heart_cholcoa [cytosol] | several | - | - | -
Heart_r1020 | Heart_xol7ah3 [mitochondrion] ⇌ Heart_xol7ah3 [cytosol] | several | - | - | -
Heart_r1030 | Heart_C02470 [cytosol] ⇌ Heart_C02470 [extracellular space] | several | - | - | -
Heart_r1052 | Heart_chsterol [compartment l] → Heart_chsterol [cytosol] | several | - | - | -
Heart_r1298 | Heart_lnlncg [compartment l] → Heart_lnlncg [endoplasmic reticulum] | several | - | - | -
Heart_r1429 | Heart_glyc3p [cytosol] ⇌ Heart_glyc3p [compartment x] | several | - | - | -
Heart_r2473 | Heart_pi [endoplasmic reticulum] + Heart_g6p [cytosol] → Heart_pi [cytosol] + Heart_g6p [endoplasmic reticulum] | several | - | SLC37A4 | -
Heart_G6Pter | Heart_g6p [cytosol] ⇌ Heart_g6p [endoplasmic reticulum] | several | - | SLC37A4 | -
Heart_2MB2COAc | Heart_2mb2coa [mitochondrion] ⇌ Heart_2mb2coa [cytosol] | several | - | DBI | -
Heart_3HBCOARc | Heart_3hbcoa_R [mitochondrion] ⇌ Heart_3hbcoa_R [cytosol] | several | - | DBI | -
Heart_ADPACtx | Heart_adpac [compartment x] ⇌ Heart_adpac [cytosol] | several | - | - | -
Heart_BCRNe | Heart_3bcrn [cytosol] → Heart_3bcrn [extracellular space] | several | - | - | -
Heart_C10CRNe | Heart_c10crn [cytosol] → Heart_c10crn [extracellular space] | several | - | - | -
Heart_C10DCCACT | Heart_c10dc [compartment x] ⇌ Heart_c10dc [cytosol] | several | - | SLC25A20 | -
Heart_C12DCTD | Heart_dodecanac [compartment x] ⇌ Heart_dodecanac [cytosol] | several | - | - | -
Heart_DODECANACtd | Heart_dodecanac [cytosol] ⇌ Heart_dodecanac [extracellular space] | several | - | - | -
Heart_C141ACBP | Heart_3tetd7ecoa [mitochondrion] ⇌ Heart_3tetd7ecoa [cytosol] | several | - | DBI | -
Heart_C141OHe | Heart_3tetd7ecoacrn [cytosol] → Heart_3tetd7ecoacrn [extracellular space] | several | - | - | -
Heart_C142ACBP | Heart_3ttetddcoa [mitochondrion] ⇌ Heart_3ttetddcoa [cytosol] | several | - | DBI | -
Heart_C142OHe | Heart_3ttetddcoacrn [cytosol] → Heart_3ttetddcoacrn [extracellular space] | several | - | - | -
Heart_C162ACBP | Heart_3thexddcoa [mitochondrion] ⇌ Heart_3thexddcoa [cytosol] | several | - | DBI | -
Heart_C162OHe | Heart_3thexddcoacrn [cytosol] → Heart_3thexddcoacrn [extracellular space] | several | - | - | -
Heart_C16DCe | Heart_c16dc [cytosol] → Heart_c16dc [extracellular space] | several | - | - | -
Heart_C3DCe | Heart_c3dc [cytosol] → Heart_c3dc [extracellular space] | several | - | - | -
Heart_C4DCCACT | Heart_c4dc [compartment x] ⇌ Heart_c4dc [cytosol] | several | - | SLC25A20 | -
Heart_C4DCe | Heart_c4dc [cytosol] → Heart_c4dc [extracellular space] | several | - | - | -
Heart_C4tcx | Heart_c4crn [compartment x] ⇌ Heart_c4crn [cytosol] | several | - | SLC25A20 | -
Heart_C4tmc | Heart_c4crn [cytosol] ⇌ Heart_c4crn [mitochondrion] | several | - | SLC25A20 | -
Heart_C5DCe | Heart_c5dc [cytosol] → Heart_c5dc [extracellular space] | several | - | - | -
Heart_C6CRNtcx | Heart_c6crn [compartment x] ⇌ Heart_c6crn [cytosol] | several | - | SLC25A20 | -
Heart_C6CRNe | Heart_c6crn [cytosol] → Heart_c6crn [extracellular space] | several | - | - | -
Heart_C6DCCACT | Heart_c6dc [compartment x] ⇌ Heart_c6dc [cytosol] | several | - | SLC25A20 | -
Heart_C6DCe | Heart_c6dc [cytosol] → Heart_c6dc [extracellular space] | several | - | - | -
Heart_DDCRNe | Heart_3ddcrn [cytosol] → Heart_3ddcrn [extracellular space] | several | - | - | -
Heart_DDECCRNe | Heart_ddeccrn [cytosol] → Heart_ddeccrn [extracellular space] | several | - | - | -
Heart_DECCRNe | Heart_3deccrn [cytosol] → Heart_3deccrn [extracellular space] | several | - | - | -
Heart_FAOXC12DCTc | Heart_c12dc [compartment x] ⇌ Heart_c12dc [cytosol] | several | - | SLC25A20 | -
Heart_GLUTCOAACBP | Heart_glutcoa [mitochondrion] ⇌ Heart_glutcoa [cytosol] | several | - | DBI | -
Heart_HDCACBP | Heart_3hdcoa [mitochondrion] ⇌ Heart_3hdcoa [cytosol] | several | - | DBI | -
Heart_HDDACBP | Heart_3hddcoa [mitochondrion] ⇌ Heart_3hddcoa [cytosol] | several | - | DBI | -
Heart_HDECAACBP | Heart_3hexdcoa [mitochondrion] ⇌ Heart_3hexdcoa [cytosol] | several | - | DBI | -
Heart_HDECEACBP | Heart_3hdeccoa [mitochondrion] ⇌ Heart_3hdeccoa [cytosol] | several | - | DBI | -
Heart_HEDCECRNe | Heart_3hdececrn [cytosol] → Heart_3hdececrn [extracellular space] | several | - | - | -
Heart_HEXDCRNe | Heart_3hexdcrn [cytosol] → Heart_3hexdcrn [extracellular space] | several | - | - | -
Heart_HEXDIACtr | Heart_hexdiac [cytosol] ⇌ Heart_hexdiac [endoplasmic reticulum] | several | - | - | -
Heart_HEXDICOAACBP | Heart_hexdicoa [endoplasmic reticulum] ⇌ Heart_hexdicoa [cytosol] | several | - | DBI | -
Heart_HEXDICOAACBPx | Heart_hexdicoa [endoplasmic reticulum] → Heart_hexdicoa [compartment x] | several | - | DBI | -
Heart_HIVCACBP | Heart_3ivcoa [mitochondrion] ⇌ Heart_3ivcoa [cytosol] | several | - | DBI | -
Heart_HIVCRNe | Heart_3ivcrn [cytosol] → Heart_3ivcrn [extracellular space] | several | - | - | -
Heart_HOCDACBP | Heart_3hodcoa [mitochondrion] ⇌ Heart_3hodcoa [cytosol] | several | - | DBI | -
Heart_HOCTDEC2CRNe | Heart_3octdec2crn [cytosol] → Heart_3octdec2crn [extracellular space] | several | - | - | -
Heart_HOCTDECCRNe | Heart_3octdeccrn [cytosol] → Heart_3octdeccrn [extracellular space] | several | - | - | -
Heart_HTDCACBP | Heart_3htdcoa [mitochondrion] ⇌ Heart_3htdcoa [cytosol] | several | - | DBI | -
Heart_HTDCRNe | Heart_3tdcrn [cytosol] → Heart_3tdcrn [extracellular space] | several | - | - | -
Heart_IVCOAACBP | Heart_ivcoa [mitochondrion] → Heart_ivcoa [cytosol] | several | - | DBI | -
Heart_IVCRNe | Heart_ivcrn [cytosol] → Heart_ivcrn [extracellular space] | several | - | - | -
Heart_OCD11CRNCACT | Heart_ocdececrn [cytosol] ⇌ Heart_ocdececrn [mitochondrion] | several | - | SLC25A20 | -
Heart_OCTDEC2ACBP | Heart_3ocddcoa [mitochondrion] ⇌ Heart_3ocddcoa [cytosol] | several | - | DBI | -
Heart_SEBACIDtx | Heart_sebacid [compartment x] ⇌ Heart_sebacid [cytosol] | several | - | - | -
Heart_SUBEACtx | Heart_subeac [compartment x] ⇌ Heart_subeac [cytosol] | several | - | - | -
Heart_SUBERCACT | Heart_c8dc [compartment x] ⇌ Heart_c8dc [cytosol] | several | - | SLC25A20 | -
Heart_TIGCRNe | Heart_c51crn [cytosol] → Heart_c51crn [extracellular space] | several | - | - | -
Heart_DATPtm | Heart_datp [cytosol] → Heart_datp [mitochondrion] | several | - | - | -
Heart_DCTPtm | Heart_dctp [cytosol] → Heart_dctp [mitochondrion] | several | - | - | -
Heart_DGTPtm | Heart_dgtp [cytosol] → Heart_dgtp [mitochondrion] | several | - | - | -
Heart_DHAPtc | Heart_dhap [mitochondrion] → Heart_dhap [cytosol] | several | - | - | -
Heart_LACLt | Heart_lac_L [compartment x] → Heart_lac_L [cytosol] | several | - | - | -
Heart_SFCYSe | Heart_slfcys [cytosol] ⇌ Heart_slfcys [extracellular space] | several | - | - | -
Heart_AICARte | Heart_aicar [extracellular space] ⇌ Heart_aicar [cytosol] | several | - | - | -
Heart_IDOURte | Heart_idour [extracellular space] ⇌ Heart_idour [cytosol] | several | - | - | -
Heart_CARNtr | Heart_carn [extracellular space] ⇌ Heart_carn [cytosol] | several | - | - | -
Heart_ETHAMPtr | Heart_ethamp [extracellular space] ⇌ Heart_ethamp [cytosol] | several | - | - | -
Heart_G3PCtr | Heart_g3pc [extracellular space] ⇌ Heart_g3pc [cytosol] | several | - | - | -
Heart_GLCURtr | Heart_glcur [extracellular space] ⇌ Heart_glcur [cytosol] | several | - | - | -
Heart_XMPtr | Heart_xmp [extracellular space] ⇌ Heart_xmp [cytosol] | several | - | - | -
Heart_UDPGLCURtr | Heart_udpglcur [extracellular space] ⇌ Heart_udpglcur [cytosol] | several | - | - | -
Heart_HAS1 | Heart_uacgam [cytosol] + Heart_udpglcur [cytosol] → 2 Heart_h [cytosol] + 2 Heart_udp [cytosol] + Heart_ha_pre1 [extracellular space] | several | - | HAS3 or HAS1 or HAS3 or HAS2 | -
Heart_HAS2 | Heart_ha_pre1 [extracellular space] + Heart_uacgam [cytosol] + Heart_udpglcur [cytosol] → 2 Heart_h [cytosol] + 2 Heart_udp [cytosol] + Heart_ha [extracellular space] | several | - | HAS3 or HAS1 or HAS3 or HAS2 | -
Heart_UDPtl | Heart_udp [cytosol] ⇌ Heart_udp [compartment l] | several | - | - | -
Heart_UDPGLCAtg | Heart_udpglcur [Golgi apparatus] + Heart_ump [cytosol] ⇌ Heart_udpglcur [cytosol] + Heart_ump [Golgi apparatus] | several | - | - | -
Heart_UDPGLCAter | Heart_ump [cytosol] + Heart_udpglcur [endoplasmic reticulum] ⇌ Heart_udpglcur [cytosol] + Heart_ump [endoplasmic reticulum] | several | - | SLC35D1 | -
Heart_UDPXYLter | Heart_ump [endoplasmic reticulum] + Heart_udpxyl [cytosol] ⇌ Heart_ump [cytosol] + Heart_udpxyl [endoplasmic reticulum] | several | - | - | -
Heart_UDPGALtg | Heart_udpgal [cytosol] + Heart_ump [Golgi apparatus] ⇌ Heart_udpgal [Golgi apparatus] + Heart_ump [cytosol] | several | - | SLC35A2 | -
Heart_UDPXYLtg | Heart_ump [Golgi apparatus] + Heart_udpxyl [cytosol] ⇌ Heart_ump [cytosol] + Heart_udpxyl [Golgi apparatus] | several | - | SLC35B4 | -
Heart_UGALNACtg | Heart_ump [Golgi apparatus] + Heart_udpacgal [cytosol] ⇌ Heart_udpacgal [Golgi apparatus] + Heart_ump [cytosol] | several | - | SLC35A2 | -
Heart_UGLCNACtg | Heart_uacgam [cytosol] + Heart_ump [Golgi apparatus] ⇌ Heart_uacgam [Golgi apparatus] + Heart_ump [cytosol] | several | - | SLC35D2 | -
Heart_HMR_6385 | Heart_udpgal [cytosol] + Heart_ump [endoplasmic reticulum] → Heart_ump [cytosol] + Heart_udpgal [endoplasmic reticulum] | several | - | SLC35A2 | -
Heart_IMPtr | Heart_imp [extracellular space] ⇌ Heart_imp [cytosol] | several | - | - | -
Heart_NICRNtr | Heart_nicrnt [extracellular space] ⇌ Heart_nicrnt [cytosol] | several | - | - | -
Heart_OROT5Ptr | Heart_orot5p [extracellular space] ⇌ Heart_orot5p [cytosol] | several | - | - | -
Heart_RETt | Heart_retinol [extracellular space] → Heart_retinol [cytosol] | several | - | (RBP4 and STRA6 and RBP1) or (RBP4 and STRA6 and RBP2) | -
Heart_AVITE1t | Heart_avite1 [extracellular space] → Heart_avite1 [cytosol] | several | - | SCARB1 and NPC1L1 | -
Heart_4AABUTNt | Heart_4aabutn [extracellular space] ⇌ Heart_4aabutn [cytosol] | several | - | - | -
Heart_ABT_Dt | Heart_abt_D [extracellular space] ⇌ Heart_abt_D [cytosol] | several | - | - | -
Heart_ACGLYtc | Heart_acgly [mitochondrion] ⇌ Heart_acgly [cytosol] | several | - | - | -
Heart_ACGLYte | Heart_acgly [cytosol] ⇌ Heart_acgly [extracellular space] | several | - | - | -
Heart_EX_acgly(e)_[bc] | Heart_acgly [extracellular space] ⇌ acgly [bc] | several | - | - | -
Kidney_EX_acgly(e)_[bc] | acgly [bc] → Kidney_acgly [extracellular space] | several | - | - | -
Kidney_EX_acgly(e)_[u] | Kidney_acgly [extracellular space] → acgly [compartment u] | several | - | - | -
Kidney_EX_acgly(e)_[bcK] | Kidney_acgly [extracellular space] → Kidney_acgly [bcK] | several | - | - | -
Kidney_EX_acgly[bcK]_[bc] | Kidney_acgly [bcK] → acgly [bc] | several | - | - | -
Kidney_ACGLYte[bcK] | Kidney_acgly [cytosol] ⇌ Kidney_acgly [bcK] | several | - | - | -
Kidney_ACGLYte | Kidney_acgly [cytosol] ⇌ Kidney_acgly [extracellular space] | several | - | - | -
Heart_CE2028t | Heart_CE2028 [cytosol] ⇌ Heart_CE2028 [extracellular space] | several | - | - | -
Heart_CE4843td | Heart_eidi1114ac [cytosol] ⇌ Heart_eidi1114ac [extracellular space] | several | - | - | -
Heart_HGENTISt | Heart_hgentis [cytosol] ⇌ Heart_hgentis [extracellular space] | several | - | - | -
Heart_LTHSTRLt | Heart_lthstrl [cytosol] ⇌ Heart_lthstrl [extracellular space] | several | - | - | -
Heart_MEV_Rt | Heart_mev_R [cytosol] ⇌ Heart_mev_R [extracellular space] | several | - | - | -
Heart_pac | Heart_pac [cytosol] ⇌ Heart_pac [extracellular space] | several | - | - | -
Heart_URCANt | Heart_urcan [cytosol] ⇌ Heart_urcan [extracellular space] | several | - | - | -
Heart_ACLEUtm | Heart_acleu_L [mitochondrion] ⇌ Heart_acleu_L [cytosol] | several | - | - | -
Heart_ACLEUte | Heart_acleu_L [cytosol] ⇌ Heart_acleu_L [extracellular space] | several | - | - | -
Heart_EX_acleu_L(e)_[bc] | Heart_acleu_L [extracellular space] ⇌ acleu_L [bc] | several | - | - | -
Kidney_EX_acleu_L(e)_[bc] | acleu_L [bc] → Kidney_acleu_L [extracellular space] | several | - | - | -
Kidney_EX_acleu_L(e)_[u] | Kidney_acleu_L [extracellular space] → acleu_L [compartment u] | several | - | - | -
Kidney_EX_acleu_L(e)_[bcK] | Kidney_acleu_L [extracellular space] → Kidney_acleu_L [bcK] | several | - | - | -
Kidney_EX_acleu_L[bcK]_[bc] | Kidney_acleu_L [bcK] → acleu_L [bc] | several | - | - | -
Kidney_ACLEUte[bcK] | Kidney_acleu_L [cytosol] ⇌ Kidney_acleu_L [bcK] | several | - | - | -
Kidney_ACLEUte | Kidney_acleu_L [cytosol] ⇌ Kidney_acleu_L [extracellular space] | several | - | - | -
Heart_ACHOMtm | Heart_achom_L [mitochondrion] ⇌ Heart_achom_L [cytosol] | several | - | - | -
Heart_ACHOMte | Heart_achom_L [cytosol] ⇌ Heart_achom_L [extracellular space] | several | - | - | -
Heart_NORMETEt | Heart_normete_L [extracellular space] ⇌ Heart_normete_L [cytosol] | several | - | - | -
Heart_MEPIt | Heart_mepi [extracellular space] ⇌ Heart_mepi [cytosol] | several | - | - | -
Heart_TREt | Heart_tre [extracellular space] ⇌ Heart_tre [cytosol] | several | - | - | -
Heart_MALTTTRt | Heart_maltttr [extracellular space] ⇌ Heart_maltttr [cytosol] | several | - | - | -
Heart_LEULEUt | Heart_leuleu [cytosol] ⇌ Heart_leuleu [extracellular space] | several | - | - | -
Heart_XOLEST183te | Heart_xolest183_hs [extracellular space] ⇌ Heart_xolest183_hs [cytosol] | several | - | - | -
Heart_XOLEST183tl | Heart_xolest183_hs [cytosol] ⇌ Heart_xolest183_hs [compartment l] | several | - | - | -
Heart_HXAt1 | Heart_hxa [mitochondrion] ⇌ Heart_hxa [cytosol] | several | - | - | -
Heart_HXAt3 | Heart_hxa [cytosol] ⇌ Heart_hxa [extracellular space] | several | - | - | -
Heart_LHCYSTINt | Heart_Lhcystin [cytosol] ⇌ Heart_Lhcystin [extracellular space] | several | - | - | -
Heart_PA_HStm | Heart_pa_hs [cytosol] ⇌ Heart_pa_hs [mitochondrion] | several | - | - | -
Heart_2MOPtm | Heart_2mop [cytosol] → Heart_2mop [mitochondrion] | several | - | - | -
Heart_MMALtm | Heart_HC00900 [mitochondrion] ⇌ Heart_HC00900 [cytosol] | several | - | - | -
Heart_CE2512te | Heart_doco13ac [cytosol] ⇌ Heart_doco13ac [extracellular space] | several | - | - | -
Heart_ADRNLtu | Heart_adrnl [extracellular space] ⇌ Heart_adrnl [cytosol] | several | - | - | -
Heart_HCYSte | Heart_hcys_L [extracellular space] ⇌ Heart_hcys_L [cytosol] | several | - | - | -
Heart_THMMPtrbc | Heart_thmmp [extracellular space] ⇌ Heart_thmmp [cytosol] | several | - | - | -
Heart_PGP_hs_tm | Heart_pgp_hs [mitochondrion] ⇌ Heart_pgp_hs [cytosol] | several | - | - | -
Heart_LTHSTRLtr | Heart_lthstrl [cytosol] ⇌ Heart_lthstrl [endoplasmic reticulum] | several | - | - | -
Heart_DXTRNt | Heart_dxtrn [cytosol] ⇌ Heart_dxtrn [extracellular space] | several | - | - | -
Heart_CO2t | Heart_co2 [extracellular space] ⇌ Heart_co2 [cytosol] | several | - | - | -
Heart_CO2ter | Heart_co2 [cytosol] ⇌ Heart_co2 [endoplasmic reticulum] | several | - | - | -
Heart_CO2tg | Heart_co2 [cytosol] ⇌ Heart_co2 [Golgi apparatus] | several | - | - | -
Heart_CO2tm | Heart_co2 [cytosol] ⇌ Heart_co2 [mitochondrion] | several | - | - | -
Heart_CO2tp | Heart_co2 [cytosol] ⇌ Heart_co2 [compartment x] | several | - | - | -
Heart_3MOX4HOXMte | Heart_3mox4hoxm [cytosol] → Heart_3mox4hoxm [extracellular space] | several | - | - | -
Heart_CE4970tm | Heart_CE4970 [mitochondrion] → Heart_CE4970 [cytosol] | several | - | - | -
Heart_CE4968tm | Heart_CE4968 [mitochondrion] → Heart_CE4968 [cytosol] | several | - | - | -
Heart_2M3HBUtm | Heart_2m3hbu [mitochondrion] → Heart_2m3hbu [cytosol] | several | - | - | -
Heart_2M3HBUte | Heart_2m3hbu [cytosol] → Heart_2m3hbu [extracellular space] | several | - | - | -
Heart_3HIVActm | Heart_3hivac [mitochondrion] → Heart_3hivac [cytosol] | several | - | - | -
Heart_3HIVActe | Heart_3hivac [cytosol] → Heart_3hivac [extracellular space] | several | - | - | -
Heart_ETHMALACte | Heart_ethmalac [cytosol] → Heart_ethmalac [extracellular space] | several | - | - | -
Heart_PAIL_hs_SECt | Heart_pail_hs [cytosol] → Heart_pail_hs [extracellular space] | several | - | - | -
Heart_SPHMYLN18123_hs_SECt | Heart_sphmyln18123_hs [cytosol] → Heart_sphmyln18123_hs [extracellular space] | several | - | - | -
Heart_MMAt2e | Heart_mma [cytosol] ⇌ Heart_mma [extracellular space] | several | - | AQP8 | -
Heart_CE2705t | Heart_CE2705 [extracellular space] ⇌ Heart_CE2705 [cytosol] | several | - | SLC29A2 or SLC29A1 | -
Heart_ISOBUTtm | Heart_CE4969 [mitochondrion] → Heart_CE4969 [cytosol] | several | - | - | -
Heart_ISOBUTte | Heart_CE4969 [cytosol] → Heart_CE4969 [extracellular space] | several | - | - | -
Heart_PPBNGte | Heart_ppbng [cytosol] ⇌ Heart_ppbng [extracellular space] | several | - | - | -
Heart_GLCNte | Heart_glcn [extracellular space] ⇌ Heart_glcn [cytosol] | several | - | - | -
Heart_SPHGNSte | Heart_sphings [cytosol] ⇌ Heart_sphings [extracellular space] | several | - | - | -
Heart_IM4ACte | Heart_im4ac [extracellular space] ⇌ Heart_im4ac [cytosol] | several | - | - | -
Heart_SELMETHt2e | Heart_selmeth [extracellular space] ⇌ Heart_selmeth [cytosol] | several | - | - | -
Heart_FDPte | Heart_fdp [cytosol] ⇌ Heart_fdp [extracellular space] | several | - | - | -
Heart_LANOSTtr | Heart_lanost [endoplasmic reticulum] → Heart_lanost [cytosol] | several | - | - | -
Heart_LANOSTte | Heart_lanost [cytosol] → Heart_lanost [extracellular space] | several | - | - | -
Heart_EX_lanost(e)_[bc] | Heart_lanost [extracellular space] ⇌ lanost [bc] | several | - | - | -
Kidney_EX_lanost(e)_[bc] | lanost [bc] → Kidney_lanost [extracellular space] | several | - | - | -
Kidney_EX_lanost(e)_[u] | Kidney_lanost [extracellular space] → lanost [compartment u] | several | - | - | -
Kidney_EX_lanost(e)_[bcK] | Kidney_lanost [extracellular space] → Kidney_lanost [bcK] | several | - | - | -
Kidney_EX_lanost[bcK]_[bc] | Kidney_lanost [bcK] → lanost [bc] | several | - | - | -
Thyroidgland_EX_lanost(e)_[bc] | Thyroidgland_lanost [extracellular space] ⇌ lanost [bc] | several | - | - | -
Pthyroidgland_EX_lanost(e)_[bc] | Pthyroidgland_lanost [extracellular space] ⇌ lanost [bc] | several | - | - | -
Heart_CE2172t | Heart_CE2172 [cytosol] ⇌ Heart_CE2172 [extracellular space] | several | - | - | -
Heart_CRMte | Heart_crm_hs [extracellular space] ⇌ Heart_crm_hs [cytosol] | several | - | - | -
Heart_CERT1rt | Heart_crm_hs [cytosol] ⇌ Heart_crm_hs [endoplasmic reticulum] | several | - | CERT1 | -
Heart_GM1tl | Heart_gm1_hs [extracellular space] → Heart_gm1_hs [compartment l] | several | - | - | -
Heart_TETTET6COAtm | Heart_tettet6coa [cytosol] ⇌ Heart_tettet6coa [mitochondrion] | several | - | - | -
Heart_TETPENT6COAtm | Heart_tetpent6coa [cytosol] ⇌ Heart_tetpent6coa [mitochondrion] | several | - | - | -
Heart_TETPENT3COAtm | Heart_tetpent3coa [cytosol] ⇌ Heart_tetpent3coa [mitochondrion] | several | - | - | -
Heart_SPHGNtg | Heart_sphgn [cytosol] ⇌ Heart_sphgn [Golgi apparatus] | several | - | - | -
Heart_DHCRMtg | Heart_dhcrm_hs [cytosol] → Heart_dhcrm_hs [Golgi apparatus] | several | - | - | -
Heart_GALSIDEter | Heart_galside_hs [cytosol] ⇌ Heart_galside_hs [endoplasmic reticulum] | several | - | - | -
Heart_GD1Atg | Heart_gd1a_hs [Golgi apparatus] → Heart_gd1a_hs [cytosol] | several | - | - | -
Heart_GDA1tn | Heart_gd1a_hs [cytosol] ⇌ Heart_gda1_hs [nucleus] | several | - | - | -
Heart_HMR_0167 | Heart_caproic [extracellular space] ⇌ Heart_caproic [cytosol] | several | - | SLC27A6 or FABP3 or SLC27A1 or CD36 or SLC27A3 or FABP2 or FABP1 or FABP7 or FABP5 or SLC27A4 or FABP6 or FABP4 or FABP12 or FABP9 | -
Heart_HMR_0770 | Heart_gluside_hs [cytosol] ⇌ Heart_gluside_hs [extracellular space] | several | - | GLTP | -
Heart_HMR_1104 | Heart_leuktrB4 [cytosol] ⇌ Heart_leuktrB4 [compartment x] | several | - | - | -
Heart_HMR_1283 | Heart_CE4988 [cytosol] ⇌ Heart_CE4988 [compartment x] | several | - | - | -
Heart_HMR_1311 | Heart_prostgh2 [cytosol] ⇌ Heart_prostgh2 [endoplasmic reticulum] | several | - | - | -
Heart_HMR_1331 | Heart_prostgd2 [cytosol] ⇌ Heart_prostgd2 [endoplasmic reticulum] | several | - | - | -
Heart_HMR_1630 | Heart_cholcoar [cytosol] ⇌ Heart_cholcoar [mitochondrion] | several | - | CYP8B1 | -
Heart_HMR_3106 | Heart_accoa [cytosol] ⇌ Heart_accoa [compartment x] | several | - | - | -
Heart_HMR_3867 | Heart_fald [cytosol] ⇌ Heart_fald [compartment x] | several | - | - | -
Heart_HMR_7198 | Heart_Ser_Gly_Ala_X_Gly [compartment l] ⇌ Heart_Ser_Gly_Ala_X_Gly [endoplasmic reticulum] | several | - | - | -
Heart_HMR_8505 | Heart_lald_L [cytosol] ⇌ Heart_lald_L [mitochondrion] | several | - | - | -
Heart_HMR_9191 | Heart_ser_D [extracellular space] → Heart_ser_D [cytosol] | several | - | SLC7A10 or SLC3A2 | -
Heart_HMR_9627 | Heart_galgluside_hs [endoplasmic reticulum] ⇌ Heart_galgluside_hs [cytosol] | several | - | - | -
Heart_GALGLUSIDEtg | Heart_galgluside_hs [cytosol] ⇌ Heart_galgluside_hs [Golgi apparatus] | several | - | - | -
Heart_GALGLUSIDEtl | Heart_galgluside_hs [cytosol] ⇌ Heart_galgluside_hs [compartment l] | several | - | - | -
Heart_HMR_9680 | Heart_oaa [compartment x] ⇌ Heart_oaa [cytosol] | several | - | - | -
Heart_DCMPtm | Heart_dcmp [mitochondrion] ⇌ Heart_dcmp [cytosol] | several | - | - | -
Heart_EX_abt_D(e)_[bc] | Heart_abt_D [extracellular space] ⇌ abt_D [bc] | several | - | - | -
Thyroidgland_EX_abt_D(e)_[bc] | Thyroidgland_abt_D [extracellular space] ⇌ abt_D [bc] | several | - | - | -
Kidney_EX_abt_D(e)_[bc] | abt_D [bc] → Kidney_abt_D [extracellular space] | several | - | - | -
Kidney_EX_abt_D(e)_[bcK] | Kidney_abt_D [extracellular space] → Kidney_abt_D [bcK] | several | - | - | -
Kidney_EX_abt_D[bcK]_[bc] | Kidney_abt_D [bcK] → abt_D [bc] | several | - | - | -
Nkcells_EX_abt_D(e)_[bc] | Nkcells_abt_D [extracellular space] ⇌ abt_D [bc] | several | - | - | -
Kidney_EX_abt_D(e)_[u] | Kidney_abt_D [extracellular space] → abt_D [compartment u] | several | - | - | -
Heart_EX_co2(e)_[bc] | Heart_co2 [extracellular space] → RBC_co2 [bc] | several | - | - | -
Heart_EX_pi(e)_[bc] | Heart_pi [extracellular space] ⇌ Phosphate [bc] | several | - | - | -
Scord_34DHOXPEGt | Scord_34dhoxpeg [cytosol] ⇌ Scord_34dhoxpeg [extracellular space] | several | - | - | -
Scord_7DHCHSTEROLtr | Scord_7dhchsterol [endoplasmic reticulum] ⇌ Scord_7dhchsterol [cytosol] | several | - | - | -
Scord_ABTti | Scord_abt [cytosol] → Scord_abt [extracellular space] | several | - | - | -
Scord_ACALDtm | Scord_acald [mitochondrion] ⇌ Scord_acald [cytosol] | several | - | - | -
Scord_ACALDt | Scord_acald [extracellular space] ⇌ Scord_acald [cytosol] | several | - | - | -
Scord_ACCOAgt | Scord_accoa [cytosol] ⇌ Scord_accoa [Golgi apparatus] | several | - | SLC33A1 | -
Scord_ACCOAtr | Scord_accoa [cytosol] ⇌ Scord_accoa [endoplasmic reticulum] | several | - | SLC33A1 | -
Scord_ACGALtly | Scord_acgal [compartment l] → Scord_acgal [cytosol] | several | - | - | -
Scord_ACGALtr | Scord_acgal [cytosol] → Scord_acgal [extracellular space] | several | - | - | -
Scord_ACGAMtly | Scord_acgam [compartment l] → Scord_acgam [cytosol] | several | - | - | -
Scord_ADEt | Scord_ade [extracellular space] ⇌ Scord_ade [cytosol] | several | - | SLC29A2 | -
Scord_ADNt | Scord_adn [extracellular space] ⇌ Scord_adn [cytosol] | several | - | SLC29A2 or SLC29A1 | -
Scord_ADNtm | Scord_adn [cytosol] ⇌ Scord_adn [mitochondrion] | several | - | SLC29A1 | -
Scord_ANDRSTRNtr | Scord_andrstrn [endoplasmic reticulum] ⇌ Scord_andrstrn [cytosol] | several | - | - | -
Scord_ARACHCOAtx | Scord_arachcoa [cytosol] ⇌ Scord_arachcoa [compartment x] | several | - | - | -
Scord_ASCBt | Scord_ascb_L [extracellular space] ⇌ Scord_ascb_L [cytosol] | several | - | - | -
Scord_BALAtmr | Scord_ala_B [cytosol] ⇌ Scord_ala_B [mitochondrion] | several | - | - | -
Scord_CMPACNAtg | Scord_cmp [Golgi apparatus] + Scord_cmpacna [cytosol] ⇌ Scord_cmp [cytosol] + Scord_cmpacna [Golgi apparatus] | several | - | SLC35A1 | -
Scord_COAtg | Scord_coa [cytosol] ⇌ Scord_coa [Golgi apparatus] | several | - | - | -
Scord_COAtm | Scord_coa [cytosol] ⇌ Scord_coa [mitochondrion] | several | - | SLC25A16 | -
Scord_COAtp | Scord_coa [cytosol] ⇌ Scord_coa [compartment x] | several | - | - | -
Scord_COAtr | Scord_coa [cytosol] ⇌ Scord_coa [endoplasmic reticulum] | several | - | - | -
Scord_COt | Scord_co [cytosol] ⇌ Scord_co [extracellular space] | several | - | - | -
Scord_CRVNCtr | Scord_crvnc [extracellular space] ⇌ Scord_crvnc [cytosol] | several | - | - | -
Scord_CSPG_Atly | Scord_cspg_a [extracellular space] → Scord_cspg_a [compartment l] | several | - | - | -
Scord_CSPG_Btly | Scord_cspg_b [extracellular space] → Scord_cspg_b [compartment l] | several | - | - | -
Scord_CSPG_Etly | Scord_cspg_e [extracellular space] → Scord_cspg_e [compartment l] | several | - | - | -
Scord_DADNt4 | Scord_dad_2 [extracellular space] ⇌ Scord_dad_2 [cytosol] | several | - | SLC29A2 | -
Scord_DAGt | Scord_dag_hs [extracellular space] ⇌ Scord_dag_hs [cytosol] | several | - | - | -
Scord_DALAxt | Scord_ala_D [cytosol] → Scord_ala_D [compartment x] | several | - | - | -
Scord_DECDPtm | Scord_decdp [cytosol] ⇌ Scord_decdp [mitochondrion] | several | - | - | -
Scord_DHAAt1r | Scord_dhdascb [extracellular space] ⇌ Scord_dhdascb [cytosol] | several | - | SLC2A3 or SLC2A1 or SLC2A4 | -
Scord_DOLGLCP_Lter | 0.1 Scord_dolglcp_L [cytosol] → 0.1 Scord_dolglcp_L [endoplasmic reticulum] | several | - | - | -
Scord_DOLPMT4_Ler | 0.1 Scord_dolp_L [endoplasmic reticulum] → 0.1 Scord_dolp_L [cytosol] | several | - | - | -
Scord_DRIBt | Scord_drib [cytosol] ⇌ Scord_drib [extracellular space] | several | - | - | -
Scord_EX_drib(e)_[csf] | Scord_drib [extracellular space] ⇌ drib [csf] | several | - | - | -
BBB_DRIB[CSF]exp | drib [csf] → drib [bc] | several | - | - | -
Gall_EX_drib(e)_[bc] | drib [bc] → Gall_drib [extracellular space] | several | - | - | -
Gall_DRIBt | Gall_drib [extracellular space] ⇌ Gall_drib [cytosol] | several | - | - | -
Thyroidgland_EX_drib(e)_[bc] | Thyroidgland_drib [extracellular space] ⇌ drib [bc] | several | - | - | -
Testis_EX_drib(e)_[bc] | Testis_drib [extracellular space] ⇌ drib [bc] | several | - | - | -
Kidney_EX_drib(e)_[bc] | drib [bc] → Kidney_drib [extracellular space] | several | - | - | -
Kidney_EX_drib(e)_[bcK] | Kidney_drib [extracellular space] → Kidney_drib [bcK] | several | - | - | -
Kidney_EX_drib[bcK]_[bc] | Kidney_drib [bcK] → drib [bc] | several | - | - | -
BBB_DRIB[CSF]upt | drib [bc] → drib [csf] | several | - | - | -
Kidney_EX_drib(e)_[u] | Kidney_drib [extracellular space] → drib [compartment u] | several | - | - | -
Scord_ELAIDCRNt | Scord_elaidcrn [cytosol] ⇌ Scord_elaidcrn [mitochondrion] | several | - | SLC25A20 | -
Scord_HMR_2667 | Scord_crn [mitochondrion] + Scord_elaidcrn [cytosol] ⇌ Scord_crn [cytosol] + Scord_elaidcrn [mitochondrion] | several | - | SLC22A9 or SLC22A1 or SLC25A20 or SLC25A29 or SLC22A4 | -
Scord_r0002 | Scord_crn [cytosol] ⇌ Scord_crn [endoplasmic reticulum] | several | - | - | -
Scord_r0995 | Scord_crn [cytosol] + Scord_acrn [endoplasmic reticulum] ⇌ Scord_acrn [cytosol] + Scord_crn [endoplasmic reticulum] | several | - | SLC25A20 | -
Scord_HMR_2884 | Scord_crn [cytosol] + Scord_lnlncgcrn [endoplasmic reticulum] ⇌ Scord_crn [endoplasmic reticulum] + Scord_lnlncgcrn [cytosol] | several | - | SLC22A5 | -
Scord_HMR_2748 | Scord_crn [cytosol] + Scord_lnlncgcrn [mitochondrion] ⇌ Scord_crn [mitochondrion] + Scord_lnlncgcrn [cytosol] | several | - | SLC22A9 or SLC22A1 or SLC25A20 or SLC25A29 or SLC22A4 | -
Scord_r1005 | Scord_crn [cytosol] + Scord_HC10859 [mitochondrion] ⇌ Scord_crn [mitochondrion] + Scord_HC10859 [cytosol] | several | - | - | -
Scord_r1400 | Scord_ppcoa [cytosol] + Scord_crn [mitochondrion] ⇌ Scord_ppcoa [mitochondrion] + Scord_crn [cytosol] | several | - | - | -
Scord_r1008 | Scord_crn [cytosol] + Scord_arachdcrn [compartment x] → Scord_arachdcrn [cytosol] + Scord_crn [compartment x] | several | - | - | -
Scord_C204CRNt | Scord_arachdcrn [cytosol] ⇌ Scord_arachdcrn [mitochondrion] | several | - | SLC25A20 | -
Scord_HMR_2757 | Scord_crn [cytosol] + Scord_arachdcrn [mitochondrion] ⇌ Scord_crn [mitochondrion] + Scord_arachdcrn [cytosol] | several | - | SLC22A9 or SLC22A1 or SLC25A20 or SLC25A29 or SLC22A4 | -
Scord_r2437 | Scord_crn [mitochondrion] + Scord_pcrn [cytosol] ⇌ Scord_crn [cytosol] + Scord_pcrn [mitochondrion] | several | - | SLC25A20 | -
Scord_r2513 | Scord_crn [cytosol] + Scord_lnlnca [endoplasmic reticulum] → Scord_crn [endoplasmic reticulum] + Scord_lnlnca [cytosol] | several | - | - | -
Scord_HMR_2609 | Scord_crn [cytosol] + Scord_M02973 [mitochondrion] ⇌ Scord_crn [mitochondrion] + Scord_M02973 [cytosol] | several | - | SLC22A9 or SLC22A1 or SLC25A20 or SLC25A29 or SLC22A4 | -
Scord_HMR_2712 | Scord_crn [cytosol] + Scord_M02637 [mitochondrion] ⇌ Scord_crn [mitochondrion] + Scord_M02637 [cytosol] | several | - | SLC22A9 or SLC22A1 or SLC25A20 or SLC25A29 or SLC22A4 | -
Scord_HMR_2612 | Scord_crn [cytosol] + Scord_ttdcrn [mitochondrion] ⇌ Scord_crn [mitochondrion] + Scord_ttdcrn [cytosol] | several | - | SLC22A9 or SLC22A1 or SLC25A20 or SLC25A29 or SLC22A4 | -
Scord_TTDCRNt | Scord_ttdcrn [cytosol] ⇌ Scord_ttdcrn [mitochondrion] | several | - | SLC25A20 | -
Scord_CRNt | Scord_crn [extracellular space] ⇌ Scord_crn [cytosol] | several | - | SLC22A5 | -
Scord_ESTRADIOLt | Scord_estradiol [extracellular space] ⇌ Scord_estradiol [cytosol] | several | - | - | -
Scord_ESTRIOLtr | Scord_estriol [endoplasmic reticulum] ⇌ Scord_estriol [cytosol] | several | - | - | -
Scord_ESTRONEtr | Scord_estrone [endoplasmic reticulum] ⇌ Scord_estrone [cytosol] | several | - | - | -
Scord_FUCGALFUCGALACGLCGALGLUSIDEte | Scord_fucgalfucgalacglcgalgluside_hs [extracellular space] ⇌ Scord_fucgalfucgalacglcgalgluside_hs [cytosol] | several | - | - | -
Scord_G3PD2m | Scord_fad [mitochondrion] + Scord_glyc3p [cytosol] → Scord_fadh2 [mitochondrion] + Scord_dhap [cytosol] | several | - | GPD2 | -
Scord_GALGLUSIDEtg | Scord_galgluside_hs [cytosol] ⇌ Scord_galgluside_hs [Golgi apparatus] | several | - | - | -
Scord_GALGLUSIDEtl | Scord_galgluside_hs [cytosol] ⇌ Scord_galgluside_hs [compartment l] | several | - | - | -
Scord_GALSIDEtg | Scord_galside_hs [cytosol] ⇌ Scord_galside_hs [Golgi apparatus] | several | - | - | -
Scord_GALtly | Scord_gal [compartment l] → Scord_gal [cytosol] | several | - | - | -
Scord_GLCtly | Scord_glc_D [compartment l] → Scord_glc_D [cytosol] | several | - | - | -
Scord_GLYC3Ptm | Scord_glyc3p [cytosol] → Scord_glyc3p [mitochondrion] | several | - | - | -
Scord_GLYC_St | Scord_glyc_S [cytosol] → Scord_glyc_S [extracellular space] | several | - | - | -
Scord_EX_glyc_S(e)_[csf] | Scord_glyc_S [extracellular space] ⇌ glyc_S [csf] | several | - | - | -
BBB_GLYC_S[CSF]exp | glyc_S [csf] → glyc_S [bc] | several | - | - | -
Kidney_EX_glyc_S(e)_[bc] | glyc_S [bc] → Kidney_glyc_S [extracellular space] | several | - | - | -
Kidney_EX_glyc_S(e)_[u] | Kidney_glyc_S [extracellular space] → glyc_S [compartment u] | several | - | - | -
Kidney_EX_glyc_S(e)_[bcK] | Kidney_glyc_S [extracellular space] → Kidney_glyc_S [bcK] | several | - | - | -
Kidney_EX_glyc_S[bcK]_[bc] | Kidney_glyc_S [bcK] → glyc_S [bc] | several | - | - | -
BBB_GLYC_S[CSF]upt | glyc_S [bc] → glyc_S [csf] | several | - | - | -
Bcells_EX_glyc_S(e)_[bc] | Bcells_glyc_S [extracellular space] ⇌ glyc_S [bc] | several | - | - | -
Monocyte_EX_glyc_S(e)_[bc] | Monocyte_glyc_S [extracellular space] ⇌ glyc_S [bc] | several | - | - | -
Scord_GTHRDtr | Scord_gthrd [cytosol] ⇌ Scord_gthrd [endoplasmic reticulum] | several | - | - | -
Scord_H2O2tm | Scord_h2o2 [cytosol] → Scord_h2o2 [mitochondrion] | several | - | - | -
Scord_H2O2tp | Scord_h2o2 [cytosol] ⇌ Scord_h2o2 [compartment x] | several | - | - | -
Scord_HDCAter | Scord_hdca [endoplasmic reticulum] → Scord_hdca [cytosol] | several | - | - | -
Scord_HDCAtr | Scord_hdca [extracellular space] ⇌ Scord_hdca [cytosol] | several | - | SLC27A5 | -
Scord_HMGCOAtm | Scord_hmgcoa [cytosol] ⇌ Scord_hmgcoa [mitochondrion] | several | - | - | -
Scord_HMGCOAtx | Scord_hmgcoa [cytosol] ⇌ Scord_hmgcoa [compartment x] | several | - | - | -
Scord_HSPGt | Scord_hspg [Golgi apparatus] → Scord_hspg [extracellular space] | several | - | - | -
Scord_KSII_CORE2t | Scord_ksii_core2 [Golgi apparatus] → Scord_ksii_core2 [extracellular space] | several | - | - | -
Scord_LEUKTRD4t | Scord_leuktrD4 [extracellular space] ⇌ Scord_leuktrD4 [cytosol] | several | - | - | -

Subsystem: Transport